A KEGG organism pathway
Organism: Paraburkholderia ginsengisoli (Prokaryotes > Bacteria > Betaproteobacteria > Paraburkholderia) (part 1 of 10)
Genes are placed on KEGG's reference pathway by orthology. The organism may not use every step.

Reaction sequence 1
1) Acetyl-[acyl-carrier protein] + Malonyl-[acyl-carrier protein] <=> Acetoacetyl-[acp]. Acetyl-[acyl-carrier protein] + Malonyl-[acyl-carrier protein] <=> Acetoacetyl-[acp] + CO2 + Acyl-carrier protein (R04355, EC 2.3.1.179, 2.3.1.41). Catalysed by 3-oxoacyl-[acyl-carrier-protein] synthase I: I6I06_16280, I6I06_16300; 3-oxoacyl-[acyl-carrier-protein] synthase II: fabF (I6I06_00230), I6I06_16295.
2) Acetoacetyl-[acp] <=> (3R)-3-Hydroxybutanoyl-[acyl-carrier protein]. (3R)-3-Hydroxybutanoyl-[acyl-carrier protein] + NADP+ <=> Acetoacetyl-[acp] + NADPH + H+ (R04533, EC 1.1.1.100). Catalysed by 3-oxoacyl-[acyl-carrier protein] reductase: fabG (I6I06_00220), I6I06_03795, I6I06_03885, I6I06_05450, I6I06_06270, I6I06_06980, I6I06_07640, fabG (I6I06_16290), I6I06_18210, I6I06_25465.
3) (3R)-3-Hydroxybutanoyl-[acyl-carrier protein] <=> But-2-enoyl-[acyl-carrier protein]. (3R)-3-Hydroxybutanoyl-[acyl-carrier protein] <=> But-2-enoyl-[acyl-carrier protein] + H2O (R04428, EC 4.2.1.59). Catalysed by 3-hydroxyacyl-[acyl-carrier-protein] dehydratase: fabZ (I6I06_02900).
4) But-2-enoyl-[acyl-carrier protein] <=> Butyryl-[acp]. Butyryl-[acp] + NAD+ <=> But-2-enoyl-[acyl-carrier protein] + NADH + H+ (R04429, EC 1.3.1.9). Catalysed by enoyl-[acyl-carrier protein] reductase I: fabI (I6I06_02595), fabI (I6I06_26060); enoyl-[acyl-carrier protein] reductase / trans-2-enoyl-CoA reductase (NAD+): I6I06_04015. Alternatively: Butyryl-[acp] + NADP+ <=> But-2-enoyl-[acyl-carrier protein] + NADPH + H+ (R04430, EC 1.3.1.10). Catalysed by enoyl-[acyl-carrier protein] reductase I: fabI.
5) Butyryl-[acp] + Malonyl-[acyl-carrier protein] <=> 3-Oxohexanoyl-[acp]. Butyryl-[acp] + Malonyl-[acyl-carrier protein] <=> 3-Oxohexanoyl-[acp] + CO2 + Acyl-carrier protein (R04952, EC 2.3.1.179, 2.3.1.41). Catalysed by 3-oxoacyl-[acyl-carrier-protein] synthase I: I6I06_16280, I6I06_16300; 3-oxoacyl-[acyl-carrier-protein] synthase II: fabF, I6I06_16295.
6) 3-Oxohexanoyl-[acp] <=> (3R)-3-Hydroxyhexanoyl-[acyl-carrier protein]. (3R)-3-Hydroxyhexanoyl-[acyl-carrier protein] + NADP+ <=> 3-Oxohexanoyl-[acp] + NADPH + H+ (R04953, EC 1.1.1.100). Catalysed by 3-oxoacyl-[acyl-carrier protein] reductase: fabG, I6I06_03795, I6I06_03885, I6I06_05450, I6I06_06270, I6I06_06980, I6I06_07640, I6I06_18210, I6I06_25465.
7) (3R)-3-Hydroxyhexanoyl-[acyl-carrier protein] <=> trans-Hex-2-enoyl-[acp]. (3R)-3-Hydroxyhexanoyl-[acyl-carrier protein] <=> trans-Hex-2-enoyl-[acp] + H2O (R04954, EC 4.2.1.59). Catalysed by 3-hydroxyacyl-[acyl-carrier-protein] dehydratase: fabZ.
8) trans-Hex-2-enoyl-[acp] <=> Hexanoyl-[acp]. Hexanoyl-[acp] + NAD+ <=> trans-Hex-2-enoyl-[acp] + NADH + H+ (R04955, EC 1.3.1.9). Catalysed by enoyl-[acyl-carrier protein] reductase I: fabI; enoyl-[acyl-carrier protein] reductase / trans-2-enoyl-CoA reductase (NAD+): I6I06_04015. Alternatively: Hexanoyl-[acp] + NADP+ <=> trans-Hex-2-enoyl-[acp] + NADPH + H+ (R04956, EC 1.3.1.10). Catalysed by enoyl-[acyl-carrier protein] reductase I: fabI.
9) Hexanoyl-[acp] + Malonyl-[acyl-carrier protein] <=> 3-Oxooctanoyl-[acp]. Hexanoyl-[acp] + Malonyl-[acyl-carrier protein] <=> 3-Oxooctanoyl-[acp] + CO2 + Acyl-carrier protein (R04957, EC 2.3.1.179, 2.3.1.41). Catalysed by 3-oxoacyl-[acyl-carrier-protein] synthase I: I6I06_16280, I6I06_16300; 3-oxoacyl-[acyl-carrier-protein] synthase II: fabF, I6I06_16295.
10) 3-Oxooctanoyl-[acp] <=> (3R)-3-Hydroxyoctanoyl-[acyl-carrier protein]. (3R)-3-Hydroxyoctanoyl-[acyl-carrier protein] + NADP+ <=> 3-Oxooctanoyl-[acp] + NADPH + H+ (R04536, EC 1.1.1.100). Catalysed by 3-oxoacyl-[acyl-carrier protein] reductase: fabG, I6I06_03795, I6I06_03885, I6I06_05450, I6I06_06270, I6I06_06980, I6I06_07640, I6I06_18210, I6I06_25465.
11) (3R)-3-Hydroxyoctanoyl-[acyl-carrier protein] <=> trans-Oct-2-enoyl-[acp]. (3R)-3-Hydroxyoctanoyl-[acyl-carrier protein] <=> trans-Oct-2-enoyl-[acp] + H2O (R04537, EC 4.2.1.59). Catalysed by 3-hydroxyacyl-[acyl-carrier-protein] dehydratase: fabZ.
12) trans-Oct-2-enoyl-[acp] <=> Octanoyl-[acp]. Octanoyl-[acp] + NAD+ <=> trans-Oct-2-enoyl-[acp] + NADH + H+ (R04958, EC 1.3.1.9). Catalysed by enoyl-[acyl-carrier protein] reductase I: fabI; enoyl-[acyl-carrier protein] reductase / trans-2-enoyl-CoA reductase (NAD+): I6I06_04015. Alternatively: Octanoyl-[acp] + NADP+ <=> trans-Oct-2-enoyl-[acp] + NADPH + H+ (R04959, EC 1.3.1.10). Catalysed by enoyl-[acyl-carrier protein] reductase I: fabI.
13) Octanoyl-[acp] + Malonyl-[acyl-carrier protein] <=> 3-Oxodecanoyl-[acp]. Octanoyl-[acp] + Malonyl-[acyl-carrier protein] <=> 3-Oxodecanoyl-[acp] + CO2 + Acyl-carrier protein (R04960, EC 2.3.1.179, 2.3.1.41). Catalysed by 3-oxoacyl-[acyl-carrier-protein] synthase I: I6I06_16280, I6I06_16300; 3-oxoacyl-[acyl-carrier-protein] synthase II: fabF, I6I06_16295.
14) 3-Oxodecanoyl-[acp] <=> (3R)-3-Hydroxydecanoyl-[acyl-carrier protein]. (3R)-3-Hydroxydecanoyl-[acyl-carrier protein] + NADP+ <=> 3-Oxodecanoyl-[acp] + NADPH (R04534, EC 1.1.1.100). Catalysed by 3-oxoacyl-[acyl-carrier protein] reductase: fabG, I6I06_03795, I6I06_03885, I6I06_05450, I6I06_06270, I6I06_06980, I6I06_07640, I6I06_18210, I6I06_25465.
15) (3R)-3-Hydroxydecanoyl-[acyl-carrier protein] <=> trans-Dec-2-enoyl-[acp]. (3R)-3-Hydroxydecanoyl-[acyl-carrier protein] <=> trans-Dec-2-enoyl-[acp] + H2O (R04535, EC 4.2.1.59). Catalysed by 3-hydroxyacyl-[acyl-carrier-protein] dehydratase: fabZ.
16) trans-Dec-2-enoyl-[acp] <=> Decanoyl-[acp]. Decanoyl-[acp] + NAD+ <=> trans-Dec-2-enoyl-[acp] + NADH + H+ (R04961, EC 1.3.1.9). Catalysed by enoyl-[acyl-carrier protein] reductase I: fabI; enoyl-[acyl-carrier protein] reductase / trans-2-enoyl-CoA reductase (NAD+): I6I06_04015. Alternatively: Decanoyl-[acp] + NADP+ <=> trans-Dec-2-enoyl-[acp] + NADPH + H+ (R04962, EC 1.3.1.10). Catalysed by enoyl-[acyl-carrier protein] reductase I: fabI.
17) Decanoyl-[acp] + Malonyl-[acyl-carrier protein] <=> 3-Oxododecanoyl-[acp]. Decanoyl-[acp] + Malonyl-[acyl-carrier protein] <=> 3-Oxododecanoyl-[acp] + CO2 + Acyl-carrier protein (R04963, EC 2.3.1.179, 2.3.1.41). Catalysed by 3-oxoacyl-[acyl-carrier-protein] synthase I: I6I06_16280, I6I06_16300; 3-oxoacyl-[acyl-carrier-protein] synthase II: fabF, I6I06_16295.
18) 3-Oxododecanoyl-[acp] <=> (3R)-3-Hydroxydodecanoyl-[acyl-carrier protein]. (3R)-3-Hydroxydodecanoyl-[acyl-carrier protein] + NADP+ <=> 3-Oxododecanoyl-[acp] + NADPH + H+ (R04964, EC 1.1.1.100). Catalysed by 3-oxoacyl-[acyl-carrier protein] reductase: fabG, I6I06_03795, I6I06_03885, I6I06_05450, I6I06_06270, I6I06_06980, I6I06_07640, I6I06_18210, I6I06_25465.
19) (3R)-3-Hydroxydodecanoyl-[acyl-carrier protein] <=> trans-Dodec-2-enoyl-[acp]. (3R)-3-Hydroxydodecanoyl-[acyl-carrier protein] <=> trans-Dodec-2-enoyl-[acp] + H2O (R04965, EC 4.2.1.59). Catalysed by 3-hydroxyacyl-[acyl-carrier-protein] dehydratase: fabZ.
20) trans-Dodec-2-enoyl-[acp] <=> Dodecanoyl-[acyl-carrier protein]. Dodecanoyl-[acyl-carrier protein] + NAD+ <=> trans-Dodec-2-enoyl-[acp] + NADH + H+ (R04724, EC 1.3.1.9). Catalysed by enoyl-[acyl-carrier protein] reductase I: fabI; enoyl-[acyl-carrier protein] reductase / trans-2-enoyl-CoA reductase (NAD+): I6I06_04015. Alternatively: Dodecanoyl-[acyl-carrier protein] + NADP+ <=> trans-Dodec-2-enoyl-[acp] + NADPH + H+ (R04725, EC 1.3.1.10). Catalysed by enoyl-[acyl-carrier protein] reductase I: fabI.
21) Dodecanoyl-[acyl-carrier protein] + Malonyl-[acyl-carrier protein] <=> 3-Oxotetradecanoyl-[acp]. Dodecanoyl-[acyl-carrier protein] + Malonyl-[acyl-carrier protein] <=> 3-Oxotetradecanoyl-[acp] + CO2 + Acyl-carrier protein (R04726, EC 2.3.1.179, 2.3.1.41). Catalysed by 3-oxoacyl-[acyl-carrier-protein] synthase I: I6I06_16280, I6I06_16300; 3-oxoacyl-[acyl-carrier-protein] synthase II: fabF, I6I06_16295.
22) 3-Oxotetradecanoyl-[acp] <=> (3R)-3-Hydroxytetradecanoyl-[acyl-carrier protein]. (3R)-3-Hydroxytetradecanoyl-[acyl-carrier protein] + NADP+ <=> 3-Oxotetradecanoyl-[acp] + NADPH + H+ (R04566, EC 1.1.1.100). Catalysed by 3-oxoacyl-[acyl-carrier protein] reductase: fabG, I6I06_03795, I6I06_03885, I6I06_05450, I6I06_06270, I6I06_06980, I6I06_07640, I6I06_18210, I6I06_25465.
23) (3R)-3-Hydroxytetradecanoyl-[acyl-carrier protein] <=> trans-Tetradec-2-enoyl-[acp]. (3R)-3-Hydroxytetradecanoyl-[acyl-carrier protein] <=> trans-Tetradec-2-enoyl-[acp] + H2O (R04568, EC 4.2.1.59). Catalysed by 3-hydroxyacyl-[acyl-carrier-protein] dehydratase: fabZ.
24) trans-Tetradec-2-enoyl-[acp] <=> Tetradecanoyl-[acp]. Tetradecanoyl-[acp] + NAD+ <=> trans-Tetradec-2-enoyl-[acp] + NADH + H+ (R04966, EC 1.3.1.9). Catalysed by enoyl-[acyl-carrier protein] reductase I: fabI; enoyl-[acyl-carrier protein] reductase / trans-2-enoyl-CoA reductase (NAD+): I6I06_04015. Alternatively: Tetradecanoyl-[acp] + NADP+ <=> trans-Tetradec-2-enoyl-[acp] + NADPH + H+ (R04967, EC 1.3.1.10). Catalysed by enoyl-[acyl-carrier protein] reductase I: fabI.
25) Tetradecanoyl-[acp] + Malonyl-[acyl-carrier protein] <=> 3-Oxohexadecanoyl-[acp]. Tetradecanoyl-[acp] + Malonyl-[acyl-carrier protein] <=> 3-Oxohexadecanoyl-[acp] + CO2 + Acyl-carrier protein (R04968, EC 2.3.1.179, 2.3.1.41). Catalysed by 3-oxoacyl-[acyl-carrier-protein] synthase I: I6I06_16280, I6I06_16300; 3-oxoacyl-[acyl-carrier-protein] synthase II: fabF, I6I06_16295.
26) 3-Oxohexadecanoyl-[acp] <=> (3R)-3-Hydroxypalmitoyl-[acyl-carrier protein]. (3R)-3-Hydroxypalmitoyl-[acyl-carrier protein] + NADP+ <=> 3-Oxohexadecanoyl-[acp] + NADPH + H+ (R04543, EC 1.1.1.100). Catalysed by 3-oxoacyl-[acyl-carrier protein] reductase: fabG, I6I06_03795, I6I06_03885, I6I06_05450, I6I06_06270, I6I06_06980, I6I06_07640, I6I06_18210, I6I06_25465.
27) (3R)-3-Hydroxypalmitoyl-[acyl-carrier protein] <=> trans-Hexadec-2-enoyl-[acp]. (3R)-3-Hydroxypalmitoyl-[acyl-carrier protein] <=> trans-Hexadec-2-enoyl-[acp] + H2O (R04544, EC 4.2.1.59). Catalysed by 3-hydroxyacyl-[acyl-carrier-protein] dehydratase: fabZ.
28) trans-Hexadec-2-enoyl-[acp] <=> Hexadecanoyl-[acp]. Hexadecanoyl-[acp] + NAD+ <=> trans-Hexadec-2-enoyl-[acp] + NADH + H+ (R04969, EC 1.3.1.9). Catalysed by enoyl-[acyl-carrier protein] reductase I: fabI; enoyl-[acyl-carrier protein] reductase / trans-2-enoyl-CoA reductase (NAD+): I6I06_04015. Alternatively: Hexadecanoyl-[acp] + NADP+ <=> trans-Hexadec-2-enoyl-[acp] + NADPH + H+ (R04970, EC 1.3.1.10). Catalysed by enoyl-[acyl-carrier protein] reductase I: fabI.

Reaction sequence 2
1) Palmitoyl-CoA <=> trans-Hexadec-2-enoyl-CoA. Palmitoyl-CoA + FAD <=> trans-Hexadec-2-enoyl-CoA + FADH2 (R01279, EC 1.3.8.7, 1.3.99.-). Catalysed by acyl-CoA dehydrogenase: I6I06_05350, I6I06_06670, I6I06_17975, I6I06_20245, I6I06_22060, I6I06_27430; acyl-CoA dehydrogenase: I6I06_05445.
2) trans-Hexadec-2-enoyl-CoA <=> (S)-3-Hydroxyhexadecanoyl-CoA. (S)-3-Hydroxyhexadecanoyl-CoA <=> trans-Hexadec-2-enoyl-CoA + H2O (R04738, EC 4.2.1.17). Catalysed by enoyl-CoA hydratase: I6I06_13975.
3) (S)-3-Hydroxyhexadecanoyl-CoA <=> 3-Oxopalmitoyl-CoA. (S)-3-Hydroxyhexadecanoyl-CoA + NAD+ <=> 3-Oxopalmitoyl-CoA + NADH + H+ (R04737, EC 1.1.1.35). Catalysed by 3-hydroxyacyl-CoA dehydrogenase: I6I06_01015, I6I06_04380, I6I06_09445.
4) 3-Oxopalmitoyl-CoA <=> Tetradecanoyl-CoA + Acetyl-CoA. Tetradecanoyl-CoA + Acetyl-CoA <=> CoA + 3-Oxopalmitoyl-CoA (R03991, EC 2.3.1.16). Catalysed by acetyl-CoA acyltransferase: I6I06_04375, I6I06_09440.
5) Tetradecanoyl-CoA <=> trans-Tetradec-2-enoyl-CoA. Tetradecanoyl-CoA + FAD <=> trans-Tetradec-2-enoyl-CoA + FADH2 (R03990, EC 1.3.8.7, 1.3.99.-). Catalysed by acyl-CoA dehydrogenase: I6I06_05350, I6I06_06670, I6I06_17975, I6I06_20245, I6I06_22060, I6I06_27430; acyl-CoA dehydrogenase: I6I06_05445.
6) trans-Tetradec-2-enoyl-CoA <=> (S)-3-Hydroxytetradecanoyl-CoA. (S)-3-Hydroxytetradecanoyl-CoA <=> trans-Tetradec-2-enoyl-CoA + H2O (R04740, EC 4.2.1.17). Catalysed by enoyl-CoA hydratase: I6I06_13975.
7) (S)-3-Hydroxytetradecanoyl-CoA <=> 3-Oxotetradecanoyl-CoA. (S)-3-Hydroxytetradecanoyl-CoA + NAD+ <=> 3-Oxotetradecanoyl-CoA + NADH (R04739, EC 1.1.1.35). Catalysed by 3-hydroxyacyl-CoA dehydrogenase: I6I06_01015, I6I06_04380, I6I06_09445.
8) 3-Oxotetradecanoyl-CoA <=> Lauroyl-CoA + Acetyl-CoA. Lauroyl-CoA + Acetyl-CoA <=> CoA + 3-Oxotetradecanoyl-CoA (R03858, EC 2.3.1.16). Catalysed by acetyl-CoA acyltransferase: I6I06_04375, I6I06_09440.
9) Lauroyl-CoA <=> 2-trans-Dodecenoyl-CoA. Lauroyl-CoA + FAD <=> 2-trans-Dodecenoyl-CoA + FADH2 (R03857, EC 1.3.8.7, 1.3.99.-). Catalysed by acyl-CoA dehydrogenase: I6I06_05350, I6I06_06670, I6I06_17975, I6I06_20245, I6I06_22060, I6I06_27430; acyl-CoA dehydrogenase: I6I06_05445.
10) 2-trans-Dodecenoyl-CoA <=> (S)-3-Hydroxydodecanoyl-CoA. (S)-3-Hydroxydodecanoyl-CoA <=> 2-trans-Dodecenoyl-CoA + H2O (R04170, EC 4.2.1.17). Catalysed by enoyl-CoA hydratase: I6I06_13975.
11) (S)-3-Hydroxydodecanoyl-CoA <=> 3-Oxododecanoyl-CoA. (S)-3-Hydroxydodecanoyl-CoA + NAD+ <=> 3-Oxododecanoyl-CoA + NADH + H+ (R04741, EC 1.1.1.35). Catalysed by 3-hydroxyacyl-CoA dehydrogenase: I6I06_01015, I6I06_04380, I6I06_09445.
12) 3-Oxododecanoyl-CoA <=> Decanoyl-CoA + Acetyl-CoA. Decanoyl-CoA + Acetyl-CoA <=> CoA + 3-Oxododecanoyl-CoA (R04742, EC 2.3.1.16). Catalysed by acetyl-CoA acyltransferase: I6I06_04375, I6I06_09440.
13) Decanoyl-CoA <=> trans-Dec-2-enoyl-CoA. Decanoyl-CoA + FAD <=> trans-Dec-2-enoyl-CoA + FADH2 (R04754, EC 1.3.8.7, 1.3.99.-). Catalysed by acyl-CoA dehydrogenase: I6I06_05350, I6I06_06670, I6I06_17975, I6I06_20245, I6I06_22060, I6I06_27430; acyl-CoA dehydrogenase: I6I06_05445.
14) trans-Dec-2-enoyl-CoA <=> (S)-Hydroxydecanoyl-CoA. (S)-Hydroxydecanoyl-CoA <=> trans-Dec-2-enoyl-CoA + H2O (R04744, EC 4.2.1.17). Catalysed by enoyl-CoA hydratase: I6I06_13975.
15) (S)-Hydroxydecanoyl-CoA <=> 3-Oxodecanoyl-CoA. (S)-Hydroxydecanoyl-CoA + NAD+ <=> 3-Oxodecanoyl-CoA + NADH + H+ (R04743, EC 1.1.1.35). Catalysed by 3-hydroxyacyl-CoA dehydrogenase: I6I06_01015, I6I06_04380, I6I06_09445.
16) 3-Oxodecanoyl-CoA <=> Octanoyl-CoA + Acetyl-CoA. Octanoyl-CoA + Acetyl-CoA <=> CoA + 3-Oxodecanoyl-CoA (R03778, EC 2.3.1.16). Catalysed by acetyl-CoA acyltransferase: I6I06_04375, I6I06_09440.
17) Octanoyl-CoA <=> trans-Oct-2-enoyl-CoA. Octanoyl-CoA + FAD <=> trans-Oct-2-enoyl-CoA + FADH2 (R03777, EC 1.3.8.7, 1.3.99.-). Catalysed by acyl-CoA dehydrogenase: I6I06_05350, I6I06_06670, I6I06_17975, I6I06_20245, I6I06_22060, I6I06_27430; acyl-CoA dehydrogenase: I6I06_05445.
18) trans-Oct-2-enoyl-CoA <=> (S)-3-Hydroxyoctanoyl-CoA. (S)-3-Hydroxyoctanoyl-CoA <=> trans-Oct-2-enoyl-CoA + H2O (R04746, EC 4.2.1.17). Catalysed by enoyl-CoA hydratase: I6I06_13975.
19) (S)-3-Hydroxyoctanoyl-CoA <=> 3-Oxooctanoyl-CoA. (S)-3-Hydroxyoctanoyl-CoA + NAD+ <=> 3-Oxooctanoyl-CoA + NADH + H+ (R04745, EC 1.1.1.35). Catalysed by 3-hydroxyacyl-CoA dehydrogenase: I6I06_01015, I6I06_04380, I6I06_09445.
20) 3-Oxooctanoyl-CoA <=> Hexanoyl-CoA + Acetyl-CoA. Hexanoyl-CoA + Acetyl-CoA <=> CoA + 3-Oxooctanoyl-CoA (R04747, EC 2.3.1.16). Catalysed by acetyl-CoA acyltransferase: I6I06_04375, I6I06_09440.
21) Hexanoyl-CoA <=> trans-Hex-2-enoyl-CoA. Hexanoyl-CoA + FAD <=> trans-Hex-2-enoyl-CoA + FADH2 (R04751, EC 1.3.8.1, 1.3.8.7, 1.3.99.-). Catalysed by butyryl-CoA dehydrogenase: I6I06_10380; acyl-CoA dehydrogenase: I6I06_05350, I6I06_06670, I6I06_17975, I6I06_20245, I6I06_22060, I6I06_27430; acyl-CoA dehydrogenase: I6I06_05445.
22) trans-Hex-2-enoyl-CoA <=> (S)-Hydroxyhexanoyl-CoA. (S)-Hydroxyhexanoyl-CoA <=> trans-Hex-2-enoyl-CoA + H2O (R04749, EC 4.2.1.17). Catalysed by enoyl-CoA hydratase: I6I06_13975.
23) (S)-Hydroxyhexanoyl-CoA <=> 3-Oxohexanoyl-CoA. (S)-Hydroxyhexanoyl-CoA + NAD+ <=> 3-Oxohexanoyl-CoA + NADH + H+ (R04748, EC 1.1.1.35). Catalysed by 3-hydroxyacyl-CoA dehydrogenase: I6I06_01015, I6I06_04380, I6I06_09445.
24) 3-Oxohexanoyl-CoA <=> Butanoyl-CoA + Acetyl-CoA. Acetyl-CoA + Butanoyl-CoA <=> CoA + 3-Oxohexanoyl-CoA (R01177, EC 2.3.1.16, 2.3.1.9). Catalysed by acetyl-CoA C-acetyltransferase: I6I06_04375, I6I06_04660, I6I06_04690, I6I06_05460, I6I06_10370, I6I06_17940, I6I06_25855; acetyl-CoA acyltransferase: I6I06_04375, I6I06_09440.
25) Butanoyl-CoA <=> Crotonoyl-CoA. Butanoyl-CoA + FAD <=> FADH2 + Crotonoyl-CoA (R01175, EC 1.3.8.1, 1.3.8.7, 1.3.99.-). Catalysed by butyryl-CoA dehydrogenase: I6I06_10380; acyl-CoA dehydrogenase: I6I06_05350, I6I06_06670, I6I06_17975, I6I06_20245, I6I06_22060, I6I06_27430; acyl-CoA dehydrogenase: I6I06_05445.
26) Crotonoyl-CoA <=> (S)-3-Hydroxybutanoyl-CoA. (S)-3-Hydroxybutanoyl-CoA <=> Crotonoyl-CoA + H2O (R03026, EC 4.2.1.150, 4.2.1.17). Catalysed by enoyl-CoA hydratase: I6I06_13975; short-chain-enoyl-CoA hydratase: I6I06_27290.
27) (S)-3-Hydroxybutanoyl-CoA <=> Acetoacetyl-CoA. (S)-3-Hydroxybutanoyl-CoA + NAD+ <=> Acetoacetyl-CoA + NADH + H+ (R01975, EC 1.1.1.35). Catalysed by 3-hydroxyacyl-CoA dehydrogenase: I6I06_01015, I6I06_04380, I6I06_09445.
28) Acetoacetyl-CoA <=> Acetyl-CoA. 2 Acetyl-CoA <=> CoA + Acetoacetyl-CoA (R00238, EC 2.3.1.16, 2.3.1.9). Catalysed by acetyl-CoA C-acetyltransferase: I6I06_04375, I6I06_04660, I6I06_04690, I6I06_05460, I6I06_10370, I6I06_17940, I6I06_25855; acetyl-CoA acyltransferase: I6I06_04375, I6I06_09440.

Reaction sequence 3
1) CO2 + D-Ribulose 1,5-bisphosphate <=> 3-Phospho-D-glycerate. D-Ribulose 1,5-bisphosphate + CO2 + H2O <=> 2 3-Phospho-D-glycerate (R00024, EC 4.1.1.39). Catalysed by ribulose-bisphosphate carboxylase large chain: I6I06_22545; ribulose-bisphosphate carboxylase small chain: I6I06_22540.
2) 3-Phospho-D-glycerate <=> 3-Phospho-D-glyceroyl phosphate. ATP + 3-Phospho-D-glycerate <=> ADP + 3-Phospho-D-glyceroyl phosphate (R01512, EC 2.7.2.3). Catalysed by phosphoglycerate kinase: I6I06_15025.
3) 3-Phospho-D-glyceroyl phosphate <=> D-Glyceraldehyde 3-phosphate. D-Glyceraldehyde 3-phosphate + Orthophosphate + NAD+ <=> 3-Phospho-D-glyceroyl phosphate + NADH + H+ (R01061, EC 1.2.1.12). Catalysed by glyceraldehyde 3-phosphate dehydrogenase (phosphorylating): gap (I6I06_14475).
4) D-Glyceraldehyde 3-phosphate <=> Glycerone phosphate (R01015, EC 5.3.1.1). Catalysed by triosephosphate isomerase (TIM): I6I06_06800.
5) D-Glyceraldehyde 3-phosphate + Glycerone phosphate <=> D-Fructose 1,6-bisphosphate. D-Fructose 1,6-bisphosphate <=> Glycerone phosphate + D-Glyceraldehyde 3-phosphate (R01068, EC 4.1.2.13). Catalysed by fructose-bisphosphate aldolase, class I: I6I06_22980; fructose-bisphosphate aldolase, class II: I6I06_15035, I6I06_22515.
6) D-Fructose 1,6-bisphosphate <=> D-Fructose 6-phosphate. D-Fructose 1,6-bisphosphate + H2O <=> D-Fructose 6-phosphate + Orthophosphate (R00762, EC 3.1.3.11). Catalysed by fructose-1,6-bisphosphatase I / sedoheptulose-1,7-bisphosphatase: I6I06_22530; fructose-1,6-bisphosphatase I: I6I06_16190.
7) D-Fructose 6-phosphate + D-Glyceraldehyde 3-phosphate <=> D-Erythrose 4-phosphate + D-Xylulose 5-phosphate (R01067, EC 2.2.1.1). Catalysed by transketolase: tkt (I6I06_14470), I6I06_18555, I6I06_18560, tkt (I6I06_18735), I6I06_18755, I6I06_18760, tkt (I6I06_22520), tkt (I6I06_23135).
8) D-Erythrose 4-phosphate + Glycerone phosphate <=> Sedoheptulose 1,7-bisphosphate. Sedoheptulose 1,7-bisphosphate <=> Glycerone phosphate + D-Erythrose 4-phosphate (R01829, EC 4.1.2.13). Catalysed by fructose-bisphosphate aldolase, class I: I6I06_22980; fructose-bisphosphate aldolase, class II: I6I06_15035, I6I06_22515.
9) From the product of step 7: D-Erythrose 4-phosphate + D-Fructose 6-phosphate <=> Sedoheptulose 7-phosphate + D-Glyceraldehyde 3-phosphate. Sedoheptulose 7-phosphate + D-Glyceraldehyde 3-phosphate <=> D-Erythrose 4-phosphate + D-Fructose 6-phosphate (R08575, EC 2.2.1.2). Catalysed by transaldolase: tal (I6I06_07330).
10) From the product of step 8: Sedoheptulose 1,7-bisphosphate <=> Sedoheptulose 7-phosphate. Sedoheptulose 1,7-bisphosphate + H2O <=> Sedoheptulose 7-phosphate + Orthophosphate (R01845, EC 3.1.3.11, 3.1.3.37). Catalysed by fructose-1,6-bisphosphatase I / sedoheptulose-1,7-bisphosphatase: I6I06_22530.
11) Sedoheptulose 7-phosphate + D-Glyceraldehyde 3-phosphate <=> D-Ribose 5-phosphate + D-Xylulose 5-phosphate (R01641, EC 2.2.1.1). Catalysed by transketolase: tkt, I6I06_18555, I6I06_18560, I6I06_18755, I6I06_18760.
12) D-Ribose 5-phosphate <=> D-Ribulose 5-phosphate (R01056, EC 5.3.1.6). Catalysed by ribose 5-phosphate isomerase A: rpiA (I6I06_05400).
13) From the product of step 11: D-Xylulose 5-phosphate <=> D-Ribulose 5-phosphate. D-Ribulose 5-phosphate <=> D-Xylulose 5-phosphate (R01529, EC 5.1.3.1). Catalysed by ribulose-phosphate 3-epimerase: rpe (I6I06_13930), rpe (I6I06_22510).
14) D-Ribulose 5-phosphate <=> D-Ribulose 1,5-bisphosphate. ATP + D-Ribulose 5-phosphate <=> ADP + D-Ribulose 1,5-bisphosphate (R01523, EC 2.7.1.19). Catalysed by phosphoribulokinase: I6I06_22525.

Reaction sequence 4 (genes listed for only part of it)
1) GTP <=> Formamidopyrimidine nucleoside triphosphate. GTP + H2O <=> Formamidopyrimidine nucleoside triphosphate (R00428, EC 3.5.4.16). Catalysed by GTP cyclohydrolase IA: folE (I6I06_26165); GTP cyclohydrolase IB: I6I06_17585.
2) Formamidopyrimidine nucleoside triphosphate <=> 2,5-Diaminopyrimidine nucleoside triphosphate. Formamidopyrimidine nucleoside triphosphate + H2O <=> 2,5-Diaminopyrimidine nucleoside triphosphate + Formate (R05046, EC 3.5.4.16). Catalysed by GTP cyclohydrolase IA: folE; GTP cyclohydrolase IB: I6I06_17585.
3) 2,5-Diaminopyrimidine nucleoside triphosphate <=> 2,5-Diamino-6-(5'-triphosphoryl-3',4'-trihydroxy-2'-oxopentyl)-amino-4-oxopyrimidine (R05048, EC 3.5.4.16). Catalysed by GTP cyclohydrolase IA: folE; GTP cyclohydrolase IB: I6I06_17585.
4) 2,5-Diamino-6-(5'-triphosphoryl-3',4'-trihydroxy-2'-oxopentyl)-amino-4-oxopyrimidine <=> 7,8-Dihydroneopterin 3'-triphosphate. 7,8-Dihydroneopterin 3'-triphosphate + H2O <=> 2,5-Diamino-6-(5'-triphosphoryl-3',4'-trihydroxy-2'-oxopentyl)-amino-4-oxopyrimidine (R04639, EC 3.5.4.16). Catalysed by GTP cyclohydrolase IA: folE; GTP cyclohydrolase IB: I6I06_17585.
5) 7,8-Dihydroneopterin 3'-triphosphate <=> Dihydroneopterin phosphate. 7,8-Dihydroneopterin 3'-triphosphate + H2O <=> Dihydroneopterin phosphate + Diphosphate (R04638, EC 3.6.1.67). Catalysed by dihydroneopterin triphosphate diphosphatase: nudB (I6I06_09470).
6) Dihydroneopterin phosphate <=> 7,8-Dihydroneopterin. Reaction R04621. No gene is listed for this step.
7) 7,8-Dihydroneopterin <=> 6-(Hydroxymethyl)-7,8-dihydropterin. 7,8-Dihydroneopterin <=> Glycolaldehyde + 6-(Hydroxymethyl)-7,8-dihydropterin (R03504, EC 4.1.2.25). Catalysed by 7,8-dihydroneopterin aldolase/epimerase/oxygenase: I6I06_12425, I6I06_22490.
8) 6-(Hydroxymethyl)-7,8-dihydropterin <=> 6-Hydroxymethyl-7,8-dihydropterin diphosphate. ATP + 6-(Hydroxymethyl)-7,8-dihydropterin <=> AMP + 6-Hydroxymethyl-7,8-dihydropterin diphosphate (R03503, EC 2.7.6.3). Catalysed by 2-amino-4-hydroxy-6-hydroxymethyldihydropteridine diphosphokinase: folK (I6I06_09025).
9) From the product of step 7: 6-(Hydroxymethyl)-7,8-dihydropterin <=> Dihydropteroate. 6-(Hydroxymethyl)-7,8-dihydropterin + 4-Aminobenzoate <=> Dihydropteroate + H2O (R03066, EC 2.5.1.15). Catalysed by dihydropteroate synthase: folP (I6I06_00485).
10) From the product of step 8: 6-Hydroxymethyl-7,8-dihydropterin diphosphate <=> Dihydropteroate. 6-Hydroxymethyl-7,8-dihydropterin diphosphate + 4-Aminobenzoate <=> Diphosphate + Dihydropteroate (R03067, EC 2.5.1.15). Catalysed by dihydropteroate synthase: folP.
11) Dihydropteroate <=> Dihydrofolate. ATP + Dihydropteroate + L-Glutamate <=> ADP + Orthophosphate + Dihydrofolate (R02237, EC 6.3.2.12, 6.3.2.17). Catalysed by dihydrofolate synthase / folylpolyglutamate synthase: folC (I6I06_17310).
12) Dihydrofolate <=> Tetrahydrofolate. Tetrahydrofolate + NAD+ <=> Dihydrofolate + NADH + H+ (R00936, EC 1.5.1.3). Catalysed by dihydrofolate reductase: I6I06_16810. Alternatively: Tetrahydrofolate + NADP+ <=> Dihydrofolate + NADPH + H+ (R00939, EC 1.5.1.3). Catalysed by dihydrofolate reductase: I6I06_16810.

Reaction sequence 5
1) 5-Phospho-alpha-D-ribose 1-diphosphate + L-Glutamine <=> 5-Phosphoribosylamine. 5-Phosphoribosylamine + Diphosphate + L-Glutamate <=> L-Glutamine + 5-Phospho-alpha-D-ribose 1-diphosphate + H2O (R01072, EC 2.4.2.14). Catalysed by amidophosphoribosyltransferase: purF (I6I06_17325).
2) 5-Phosphoribosylamine <=> 5'-Phosphoribosylglycinamide. ATP + 5-Phosphoribosylamine + Glycine <=> ADP + Orthophosphate + 5'-Phosphoribosylglycinamide (R04144, EC 6.3.4.13). Catalysed by phosphoribosylamine---glycine ligase: purD (I6I06_06995).
3) 5'-Phosphoribosylglycinamide <=> 5'-Phosphoribosyl-N-formylglycinamide. 10-Formyltetrahydrofolate + 5'-Phosphoribosylglycinamide <=> Tetrahydrofolate + 5'-Phosphoribosyl-N-formylglycinamide (R04325, EC 2.1.2.2). Catalysed by phosphoribosylglycinamide formyltransferase 1: I6I06_15615. Alternatively: Formate + ATP + 5'-Phosphoribosylglycinamide <=> ADP + Orthophosphate + 5'-Phosphoribosyl-N-formylglycinamide (R06974, EC 6.3.1.21). Catalysed by phosphoribosylglycinamide formyltransferase 2: purT (I6I06_07245).
4) 5'-Phosphoribosyl-N-formylglycinamide <=> 2-(Formamido)-N1-(5'-phosphoribosyl)acetamidine. ATP + 5'-Phosphoribosyl-N-formylglycinamide + L-Glutamine + H2O <=> ADP + Orthophosphate + 2-(Formamido)-N1-(5'-phosphoribosyl)acetamidine + L-Glutamate (R04463, EC 6.3.5.3). Catalysed by phosphoribosylformylglycinamidine synthase: purL (I6I06_04415).
5) 2-(Formamido)-N1-(5'-phosphoribosyl)acetamidine <=> Aminoimidazole ribotide. ATP + 2-(Formamido)-N1-(5'-phosphoribosyl)acetamidine <=> ADP + Orthophosphate + Aminoimidazole ribotide (R04208, EC 6.3.3.1). Catalysed by phosphoribosylformylglycinamidine cyclo-ligase: purM (I6I06_09000).
6) Aminoimidazole ribotide <=> 5-Carboxyamino-1-(5-phospho-D-ribosyl)imidazole. ATP + Aminoimidazole ribotide + HCO3- <=> ADP + Orthophosphate + 5-Carboxyamino-1-(5-phospho-D-ribosyl)imidazole (R07404, EC 6.3.4.18). Catalysed by 5-(carboxyamino)imidazole ribonucleotide synthase: I6I06_15050.
7) 5-Carboxyamino-1-(5-phospho-D-ribosyl)imidazole <=> 1-(5-Phospho-D-ribosyl)-5-amino-4-imidazolecarboxylate (R07405, EC 5.4.99.18). Catalysed by 5-(carboxyamino)imidazole ribonucleotide mutase: purE (I6I06_15045).
8) 1-(5-Phospho-D-ribosyl)-5-amino-4-imidazolecarboxylate <=> 1-(5'-Phosphoribosyl)-5-amino-4-(N-succinocarboxamide)-imidazole. ATP + 1-(5-Phospho-D-ribosyl)-5-amino-4-imidazolecarboxylate + L-Aspartate <=> ADP + Orthophosphate + 1-(5'-Phosphoribosyl)-5-amino-4-(N-succinocarboxamide)-imidazole (R04591, EC 6.3.2.6). Catalysed by phosphoribosylaminoimidazole-succinocarboxamide synthase: I6I06_15040.
9) 1-(5'-Phosphoribosyl)-5-amino-4-(N-succinocarboxamide)-imidazole <=> 1-(5'-Phosphoribosyl)-5-amino-4-imidazolecarboxamide. 1-(5'-Phosphoribosyl)-5-amino-4-(N-succinocarboxamide)-imidazole <=> Fumarate + 1-(5'-Phosphoribosyl)-5-amino-4-imidazolecarboxamide (R04559, EC 4.3.2.2). Catalysed by adenylosuccinate lyase: purB (I6I06_14575).
10) 1-(5'-Phosphoribosyl)-5-amino-4-imidazolecarboxamide <=> 1-(5'-Phosphoribosyl)-5-formamido-4-imidazolecarboxamide. 10-Formyltetrahydrofolate + 1-(5'-Phosphoribosyl)-5-amino-4-imidazolecarboxamide <=> Tetrahydrofolate + 1-(5'-Phosphoribosyl)-5-formamido-4-imidazolecarboxamide (R04560, EC 2.1.2.3). Catalysed by phosphoribosylaminoimidazolecarboxamide formyltransferase / IMP cyclohydrolase: purH (I6I06_14695).
11) 1-(5'-Phosphoribosyl)-5-formamido-4-imidazolecarboxamide <=> IMP. IMP + H2O <=> 1-(5'-Phosphoribosyl)-5-formamido-4-imidazolecarboxamide (R01127, EC 3.5.4.10). Catalysed by phosphoribosylaminoimidazolecarboxamide formyltransferase / IMP cyclohydrolase: purH.

Reaction sequence 6
1) beta-D-Glucose 6-phosphate <=> D-Glucono-1,5-lactone 6-phosphate. beta-D-Glucose 6-phosphate + NADP+ <=> D-Glucono-1,5-lactone 6-phosphate + NADPH + H+ (R02736, EC 1.1.1.363, 1.1.1.49). Catalysed by glucose-6-phosphate 1-dehydrogenase: zwf (I6I06_07905), zwf (I6I06_21315), I6I06_27675. Alternatively: beta-D-Glucose 6-phosphate + NAD+ <=> D-Glucono-1,5-lactone 6-phosphate + NADH + H+ (R10907, EC 1.1.1.363). Catalysed by glucose-6-phosphate 1-dehydrogenase: zwf, I6I06_27675.
2) D-Glucono-1,5-lactone 6-phosphate <=> 6-Phospho-D-gluconate. D-Glucono-1,5-lactone 6-phosphate + H2O <=> 6-Phospho-D-gluconate (R02035, EC 3.1.1.31). Catalysed by 6-phosphogluconolactonase: pgl (I6I06_07910); 6-phosphogluconolactonase: I6I06_07260.
3) 6-Phospho-D-gluconate <=> D-Ribulose 5-phosphate. 6-Phospho-D-gluconate + NADP+ <=> D-Ribulose 5-phosphate + CO2 + NADPH + H+ (R01528, EC 1.1.1.44). Catalysed by 6-phosphogluconate dehydrogenase: gndA (I6I06_19395), gnd (I6I06_22950). Alternatively: 6-Phospho-D-gluconate + NAD+ <=> D-Ribulose 5-phosphate + CO2 + NADH + H+ (R10221, EC 1.1.1.343). Catalysed by 6-phosphogluconate dehydrogenase: gndA, gnd.
4) D-Ribulose 5-phosphate <=> D-Xylulose 5-phosphate. Reaction R01529 (rpe), as in step 13 of reaction sequence 3.
5) From the product of step 3: D-Ribulose 5-phosphate <=> D-Ribose 5-phosphate. Reaction R01056 (rpiA), as in step 12 of reaction sequence 3.
6) D-Ribose 5-phosphate + D-Xylulose 5-phosphate <=> Sedoheptulose 7-phosphate + D-Glyceraldehyde 3-phosphate. Reaction R01641 (tkt, I6I06_18555, I6I06_18560, I6I06_18755, I6I06_18760), as in step 11 of reaction sequence 3.
7) Sedoheptulose 7-phosphate + D-Glyceraldehyde 3-phosphate <=> D-Erythrose 4-phosphate + D-Fructose 6-phosphate. Reaction R08575 (tal), as in step 9 of reaction sequence 3.
8) D-Erythrose 4-phosphate + D-Xylulose 5-phosphate <=> D-Fructose 6-phosphate + D-Glyceraldehyde 3-phosphate. Reaction R01067 (tkt, I6I06_18555, I6I06_18560, I6I06_18755, I6I06_18760), as in step 7 of reaction sequence 3.
9) D-Fructose 6-phosphate <=> alpha-D-Glucose 6-phosphate. alpha-D-Glucose 6-phosphate <=> D-Fructose 6-phosphate (R13199, EC 5.3.1.9). Catalysed by glucose-6-phosphate isomerase: pgi (I6I06_04430).
10) alpha-D-Glucose 6-phosphate <=> beta-D-Glucose 6-phosphate (R02739, EC 5.3.1.9). Catalysed by glucose-6-phosphate isomerase: pgi.

Reaction sequence 7
1) Acetyl-CoA + Oxaloacetate <=> Citrate. Citrate + CoA <=> Acetyl-CoA + H2O + Oxaloacetate (R00351, EC 2.3.3.1, 2.3.3.5). Catalysed by citrate synthase: I6I06_15485, gltA (I6I06_17240), I6I06_17965, I6I06_23125, gltA (I6I06_24020); 2-methylcitrate synthase: prpC (I6I06_17195), prpC (I6I06_18885).
2) Citrate <=> Isocitrate. Citrate <=> cis-Aconitate + H2O (R01325, EC 4.2.1.3). Catalysed by aconitate hydratase: acnA (I6I06_17180). Then: Isocitrate <=> cis-Aconitate + H2O (R01900, EC 4.2.1.3). Catalysed by aconitate hydratase: acnA. Alternatively: Citrate <=> Isocitrate (R01324, EC 4.2.1.3). Catalysed by aconitate hydratase: acnA.
3) Isocitrate <=> 2-Oxoglutarate. Isocitrate + NADP+ <=> Oxalosuccinate + NADPH + H+ (R01899, EC 1.1.1.42). Catalysed by isocitrate dehydrogenase: icd (I6I06_15565), I6I06_20355, I6I06_26755. Then: Oxalosuccinate <=> 2-Oxoglutarate + CO2 (R00268, EC 1.1.1.42). Catalysed by isocitrate dehydrogenase: icd, I6I06_20355, I6I06_26755. Alternatively: Isocitrate + NADP+ <=> 2-Oxoglutarate + CO2 + NADPH + H+ (R00267, EC 1.1.1.42). Catalysed by isocitrate dehydrogenase: icd, I6I06_20355, I6I06_26755.

This pathway is Metabolic pathways - Paraburkholderia ginsengisoli.
KEGG pathway pgis01100
Class: Pathway map
